Gut microbiome atlas model msp_0729: Galactose metabolism
Organism: [Ruminococcaceae] bacterium CIM:MAG 1170 1 (metagenomic species pangenome msp_0729)
9 reactions.
The model file names no subsystems; reactions are grouped by the subsystem or pathway that their identifiers have in BiGG, VMH, KEGG or MetaCyc, so a group may be only a fragment of its pathway.

- UDP-glucose <-> UDP-galactose in the cytosol. UDPglucose 4-epimerase (EC 5.1.3.2), no gene assigned.
- UDP-galactose <-> UDP-D-galacto-1,4-furanose in the cytosol. UDP-D-galactopyranose furanomutase (EC 5.4.99.9), no gene assigned.
- UDP-glucose + D-Galactose 1-phosphate <-> UDP-galactose + Glucose-1-phosphate in the cytosol. UDPglucose:alpha-D-galactose-1-phosphate uridylyltransferase (EC 2.7.7.12), no gene assigned.
- H2O + Sucrose -> D-Glucose + D-Fructose in the cytosol. alpha-D-Glucoside glucohydrolase (EC 3.2.1.20, 3.2.1.26, 3.2.1.48), no gene assigned.
- ATP + Galactose -> ADP + D-Galactose 1-phosphate in the cytosol. ATP:D-galactose 1-phosphotransferase (EC 2.7.1.6), no gene assigned.
- ATP + D-Tagatose 6-phosphate -> ADP + D-Tagatose 1,6-biphosphate in the cytosol. ATP:D-tagatose-6-phosphate 1-phosphotransferase (EC 2.7.1.11, 2.7.1.144, 2.7.1.145, 2.7.1.56), no gene assigned.
- ITP + D-Tagatose 6-phosphate <-> IDP + D-Tagatose 1,6-biphosphate in the cytosol. ITP:D-Tagatose 6-phosphate 1-phosphotransferase (EC 2.7.1.11), no gene assigned.
- CTP + D-Tagatose 6-phosphate -> CDP + D-Tagatose 1,6-biphosphate in the cytosol. CTP:D-Tagatose 6-phosphate 1-phosphotransferase (EC 2.7.1.11), no gene assigned.
- UTP + D-Tagatose 6-phosphate -> UDP + D-Tagatose 1,6-biphosphate in the cytosol. UTP:D-Tagatose 6-phosphate 1-phosphotransferase (EC 2.7.1.11), no gene assigned.